Arginine and proline metabolism in Escherichia coli NE098
Subsystem of AGORA2 Escherichia coli NE098, a genome-scale metabolic model of Escherichia coli NE098, version 2.01. It holds 45 reactions and 73 genes.

1. 1-Pyrroline-4-hydroxy-2-carboxylate aminohydrolase (decyclizing), EC 3.5.4.22
   1-Pyrroline-4-hydroxy-2-carboxylate + H2O + H+ ⇌ 2,5-Dioxopentanoate + Ammonium  (cytosol)
   Genes: BC02_RS03165

2. 5-deoxyadenosine nuclosidase
   5-Deoxyadenosine + H2O → 5-deoxyribose + Adenine  (cytosol)

3. Trans-aconitate methyltransferase, EC 2.1.1.144
   trans-Aconitate + S-Adenosyl-L-methionine → E-3-carboxy-2-pentenedioate 6-methyl ester + S-Adenosyl-L-homocysteine  (cytosol)
   Genes: WP_001286577.1 or BC02_RS11525

4. S-Adenosyl-L-methionine:[myelin-basic-protein]-arginine N-omega methyltransferase
   S-Adenosyl-L-methionine + [Myeline basic protein] L-arginine ⇌ S-Adenosyl-L-homocysteine + H+ + [Myeline basic protein] N(omega)-methyl-L-arginine  (cytosol)
   Genes: WP_000096047.1

5. acetylornithine transaminase, EC 2.6.1.11
   N(2)-acetyl-L-ornithine + 2-Oxoglutarate ⇌ 2-acetamido-5-oxopentanoate + L-glutamate  (cytosol)
   Genes: 1005486.3.4943_7.peg

6. glutamate 5-kinase, EC 2.7.2.11
   ATP + L-glutamate → ADP + L-Glutamate 5-phosphate  (cytosol)
   Genes: 1005486.3.402.peg

7. Glutamate-5-semialdehyde dehydrogenase, reversible, EC 1.2.1.41
   L-Glutamate 5-phosphate + H+ + NADPH ⇌ L-Glutamate 5-semialdehyde + NADP+ + phosphate  (cytosol)
   Genes: BC02_RS02080

8. ornithine transacetylase, EC 2.3.1.35
   N(2)-acetyl-L-ornithine + L-glutamate ⇌ N-acetyl-L-glutamate(2-) + Ornithine  (cytosol)
   Genes: 1005486.3.4942.peg

9. acetylglutamate kinase, EC 2.7.2.8
   N-acetyl-L-glutamate(2-) + ATP → N-acetyl-L-gamma-glutamyl phosphate(3-) + ADP  (cytosol)
   Genes: (BC02_RS25840 or WP_001295507.1) or (WP_001295507.1 or BC02_RS25840)

10. L-Arginine:glycine amidinotransferase
   4-Aminobutanoate + L-arginine ⇌ 4-Guanidinobutanoate + Ornithine  (cytosol)
   Genes: BC02_RS17655 or BC02_RS25780 or BC02_RS05530 or BC02_RS00730

11. 4-Guanidinobutanoate amidinohydrolase
   4-Guanidinobutanoate + H2O ⇌ 4-Aminobutanoate + Urea  (cytosol)
   Genes: BC02_RS02755 or WP_001301830.1

12. urease, EC 3.5.1.5
   H2O + 2 H+ + Urea → CO2 + 2 Ammonium  (cytosol)
   Genes: (BC02_RS07045 and BC02_RS07055 and BC02_RS07050) or ((BC02_RS07060 or WP_000966485.1) and (BC02_RS07070 or WP_001021389.1) and (BC02_RS07065 or WP_001142971.1) and BC02_RS07040)

13. Adenosylmethionine Decarboxylase, EC 4.1.1.50
   S-Adenosyl-L-methionine + H+ → S-Adenosylmethioninamine + CO2  (cytosol)
   Genes: BC02_RS01320

14. allophanate hydrolase, EC 3.5.1.54
   Allophanate + H2O + 3 H+ → 2 CO2 + 2 Ammonium  (cytosol)
   Genes: BC02_RS04595 and BC02_RS04600

15. amidase, EC 3.5.1.4
   4-Guanidinobutanamide + H2O → 4-Guanidinobutanoate + Ammonium  (cytosol)
   Genes: BC02_RS01960

16. amidase, EC 3.5.1.4
   H2O + 2-Phenylacetamide → Ammonium + phenylacetate  (cytosol)
   Genes: BC02_RS01960

17. amidase, EC 3.5.1.4
   Acetamide + H2O → Acetate + Ammonium  (cytosol)
   Genes: BC02_RS01960

18. amidase, EC 3.5.1.4
   Acrylamide + H2O → acrylate + Ammonium  (cytosol)
   Genes: BC02_RS01960

19. arginine decarboxylase, EC 4.1.1.19
   L-arginine + H+ → agmatinium(2+) + CO2  (cytosol)
   Genes: BC02_RS26675 or BC02_RS20160 or (WP_000978640.1 or WP_001295380.1)

20. agmatinase, EC 3.5.3.11
   agmatinium(2+) + H2O → Putrescine + Urea  (cytosol)
   Genes: BC02_RS20150 or WP_000105566.1

21. Spermidine:putrescine 4-aminobutyltransferase
   Putrescine + Spermidine ⇌ trimethylenediaminium + Homospermidine  (cytosol)
   Genes: BC02_RS25735 or WP_001301705.1

22. Putrescine:putrescine 4-aminobutyltransferase (ammonia-forming)
   2 Putrescine ⇌ Homospermidine + Ammonium  (cytosol)
   Genes: BC02_RS25735 or WP_001301705.1

23. Putrescine Transaminase, EC 2.6.1.29
   2-Oxoglutarate + Putrescine → 4-Aminobutanal + L-glutamate  (cytosol)
   Genes: WP_001303670.1 or BC02_RS20870

24. Arginine racemase
   L-arginine ⇌ D-arginine  (cytosol)
   Genes: BC02_RS25195 or BC02_RS16735

25. Arginine succinyltransferase, EC 2.3.1.109
   L-arginine + Succinyl-CoA → CoA + H+ + N2-Succinyl-L-arginine  (cytosol)
   Genes: WP_000989419.1 or BC02_RS13110

26. Succinylarginine dihydrolase, EC 2.6.1.69
   2 H2O + 2 H+ + N2-Succinyl-L-arginine → CO2 + 2 Ammonium + N2-Succinyl-L-ornithine  (cytosol)
   Genes: WP_000995025.1 or BC02_RS13100

27. Succinylornithine transaminase, EC 2.6.1.81
   2-Oxoglutarate + N2-Succinyl-L-ornithine → L-glutamate + N2-Succinyl-L-glutamate 5-semialdehyde  (cytosol)
   Genes: BC02_RS13115

28. Succinylglutamic semialdehyde dehydrogenase, EC 1.2.1.71
   H2O + NAD+ + N2-Succinyl-L-glutamate 5-semialdehyde → 2 H+ + NADH + N2-Succinyl-L-glutamate  (cytosol)
   Genes: BC02_RS13105

29. Succinylglutamate desuccinylase, EC 3.5.1.96
   H2O + N2-Succinyl-L-glutamate → L-glutamate + Succinate  (cytosol)
   Genes: (BC02_RS13095 or WP_000368529.1) or (BC02_RS13095 or WP_000368529.1)

30. Carbamate kinase
   ATP + CO2 + Ammonium → ADP + Carbamoyl phosphate + 2 H+  (cytosol)
   Genes: BC02_RS03750 or BC02_RS02660 or WP_000661633.1 or WP_000038002.1 or WP_000855395.1

31. N-acetylornithine carbamoyltransferase, EC 2.1.3.9
   N(2)-acetyl-L-ornithine + Carbamoyl phosphate → N-Acetyl-L-citrulline + phosphate  (cytosol)
   Genes: BC02_RS17660 or WP_000098609.1 or WP_000087269.1 or BC02_RS20140

32. Creatinine iminohydrolase
   creatinine + H2O + H+ ⇌ N-Methylhydantoin + Ammonium  (cytosol)
   Genes: WP_001176295.1 or BC02_RS10280

33. L-Erythro-4-Hydroxyglutamate:2-Oxoglutarate Aminotransferase, EC 2.6.1.1
   2-Oxoglutarate + erythro-4-hydroxy-L-glutamate(1-) → 4-hydroxy-2-oxoglutarate(2-) + L-glutamate  (cytosol)
   Genes: BC02_RS06145

34. 2-dehydro-3-deoxy-phosphogluconate aldolase, EC 4.1.2.14
   4-hydroxy-2-oxoglutarate(2-) ⇌ glyoxylate + Pyruvate  (cytosol)
   Genes: (BC02_RS13680 and BC02_RS13680) or BC02_RS13680

35. gamma-glutamyl-gamma aminobutyric acid dehydrogenase, EC 1.2.1.-
   gamma-glutamyl-gamma-butyraldehyde + H2O + NADP+ ⇌ gamma-glutamyl-gamma aminobutyric acid + 2 H+ + NADPH  (cytosol)
   Genes: BC02_RS10425 or (WP_000799956.1 or BC02_RS22580)

36. Gamma-glutamyl-gamma aminobutyric acid dehydrogenase, NAD, EC 1.2.1.-
   gamma-glutamyl-gamma-butyraldehyde + H2O + NAD+ ⇌ gamma-glutamyl-gamma aminobutyric acid + 2 H+ + NADH  (cytosol)
   Genes: BC02_RS10425 or (BC02_RS22580 or WP_000799956.1)

37. methylthioadenosine nucleosidase, EC 3.2.2.16
   5-Methylthioadenosine + H2O → 5-Methylthio-D-ribose + Adenine  (cytosol)
   Genes: BC02_RS01520 and BC02_RS01520

38. L-ProlineNADP+ 5-oxidoreductase, EC 1.5.1.2
   NADP+ + L-proline ⇌ 1-Pyrroline-5-carboxylate + 2 H+ + NADPH  (cytosol)
   Genes: BC02_RS03000 or WP_001301911.1

39. L-ProlineNAD+ 5-Oxidoreductase, EC 1.5.1.2, 1.5.99.8
   NAD+ + L-proline → 1-Pyrroline-5-carboxylate + 2 H+ + NADH  (cytosol)
   Genes: WP_001301911.1 or BC02_RS03000

40. Proline Dehydrogenase, EC 1.5.-.-, 1.5.99.8
   FAD + L-proline → 1-Pyrroline-5-carboxylate + FADH2 + H+  (cytosol)
   Genes: BC02_RS07525

41. Proline dehydrogenase (trans-4-Hydroxy-L-proline), EC 1.5.99.8
   trans-4-hydroxy-L-proline + FAD ⇌ L-1-Pyrroline-3-hydroxy-5-carboxylate + FADH2 + H+  (cytosol)
   Genes: BC02_RS07525

42. Glutathionylspermidine amidase, EC 3.5.1.78
   Glutathionylspermidine + H2O → Reduced glutathione + Spermidine  (cytosol)
   Genes: BC02_RS20440

43. Glutathionylspermidine synthetase, EC 6.3.1.8
   ATP + Reduced glutathione + Spermidine → ADP + Glutathionylspermidine + H+ + phosphate  (cytosol)
   Genes: BC02_RS20440

44. Spermidine acetyltransferase, EC 2.3.1.57
   Acetyl-CoA + Spermidine → N(1)-acetylspermidinium(2+) + CoA + H+  (cytosol)
   Genes: WP_001138581.1 or BC02_RS12255

45. Spermidine acetyltransferase (N8), EC 2.3.1.57, 2.6.1.29
   Acetyl-CoA + Spermidine → CoA + H+ + N(8)-acetylspermidinium(2+)  (cytosol)
   Genes: WP_001138581.1 or BC02_RS12255

Genes: BC02_RS03165, BC02_RS02755, WP_001301830.1, BC02_RS25840, WP_001295507.1, BC02_RS17660, WP_000098609.1, WP_000087269.1, BC02_RS20140, WP_001286577.1, BC02_RS11525, 1005486.3.4943_7.peg, BC02_RS01320, BC02_RS20150, WP_000105566.1, BC02_RS04595, BC02_RS04600, BC02_RS01960, BC02_RS17655, BC02_RS25780, BC02_RS05530, BC02_RS00730, BC02_RS26675, BC02_RS20160, WP_000978640.1, WP_001295380.1, BC02_RS25195, BC02_RS16735, WP_000989419.1, BC02_RS13110, BC02_RS03750, BC02_RS02660, WP_000661633.1, WP_000038002.1, WP_000855395.1, WP_001176295.1, BC02_RS10280, BC02_RS13680, BC02_RS06145, BC02_RS02080, BC02_RS10425, WP_000799956.1, BC02_RS22580, 1005486.3.402.peg, BC02_RS20440, WP_000096047.1, BC02_RS01520, 1005486.3.4942.peg, BC02_RS03000, WP_001301911.1, BC02_RS07525, BC02_RS25735, WP_001301705.1, WP_001303670.1, BC02_RS20870, WP_000995025.1, BC02_RS13100, BC02_RS13095, WP_000368529.1, BC02_RS13105, BC02_RS13115, WP_001138581.1, BC02_RS12255, BC02_RS07045, BC02_RS07055, BC02_RS07050, BC02_RS07060, WP_000966485.1, BC02_RS07070, WP_001021389.1, BC02_RS07065, WP_001142971.1, BC02_RS07040